Phenylalanine metabolism in Lysinibacillus sphaericus C3-41
Subsystem of AGORA 1.03 Lysinibacillus sphaericus C3-41, a genome-scale metabolic model of Lysinibacillus sphaericus C3-41. It holds 15 reactions and 22 genes.

- L-Arogenate + H+ => CO2 + H2O + L-phenylalanine in the cytosol. L-Arogenate hydro-lyase (EC 4.2.1.51, 4.2.1.91), encoded by g.1506.peg.4277.
- 2-Oxoglutarate + L-phenylalanine <=> L-glutamate(1-) + keto-phenylpyruvate in the cytosol. Phenylalanine Transaminase (EC 2.6.1.1, 2.6.1.5, 2.6.1.57), encoded by 444177.5.peg.2086.
- D-Erythrose 4-phosphate + H2O + Phosphoenolpyruvate => 2-Dehydro-3-deoxy-D-arabino-heptonate 7-phosphate + phosphate in the cytosol. 3-deoxy-D-arabino-heptulosonate 7-phosphate synthetase (EC 2.5.1.54), encoded by unknown gene and g.1506.peg.3822 and unknown gene.
- 2-Dehydro-3-deoxy-D-arabino-heptonate 7-phosphate => 3-Dehydroquinate + phosphate in the cytosol. 3-dehydroquinate synthase (EC 4.2.3.4), encoded by g.1506.peg.1773.
- 3-Dehydroquinate => 3-Dehydroshikimate + H2O in the cytosol. 3-dehydroquinate dehydratase, irreversible (EC 4.2.1.10), encoded by g.1506.peg.2581.
- 3-Dehydroshikimate => Protocatechuate + H2O in the cytosol. 3-Dehydroshikimate hydro-lyase (EC 4.2.1.118), encoded by g.1506.peg.2275.
- 3-Dehydroshikimate + H+ + NADPH <=> NADP+ + Shikimate in the cytosol. shikimate dehydrogenase (EC 1.1.1.25, 1.1.1.282), encoded by g.1506.peg.3854.
- ATP + Shikimate => ADP + H+ + Shikimate 5-phosphate in the cytosol. shikimate kinase (EC 2.7.1.71), encoded by 444177.5.peg.3686.
- Phosphoenolpyruvate + Shikimate 5-phosphate <=> 5-O-(1-Carboxyvinyl)-3-phosphoshikimate + phosphate in the cytosol. 3-phosphoshikimate 1-carboxyvinyltransferase (EC 2.5.1.19), encoded by 444177.5.peg.2088 or 444177.5.peg.2089.
- 5-O-(1-Carboxyvinyl)-3-phosphoshikimate => chorismate + phosphate in the cytosol. chorismate synthase (EC 4.2.3.5), encoded by 444177.5.peg.2083.
- chorismate => Prephenate in the cytosol. chorismate mutase (EC 5.4.99.5), encoded by 444177.5.peg.2085 or 444177.5.peg.4278.
- L-Arogenate + Oxaloacetate <=> L-aspartate(1-) + Prephenate in the cytosol. L-arogenate:2-oxoglutarate aminotransferase, encoded by 444177.5.peg.2086 or 444177.5.peg.2191 or 444177.5.peg.2979 or 444177.5.peg.3127 or 444177.5.peg.3539 or 444177.5.peg.4548 or 444177.5.peg.4607 or 444177.5.peg.4813.
- H+ + Prephenate => CO2 + H2O + keto-phenylpyruvate in the cytosol. prephenate dehydratase (EC 4.2.1.51, 4.2.1.91), encoded by 444177.5.peg.4019.
- H2O + 2-Hydroxy-6-oxonona-2,4-diene-1,9-dioate => H+ + 2-Oxopent-4-enoate + Succinate in the cytosol. 2-hydroxy-6-ketonona-2,4-dienedioic acid hydrolase (EC 3.7.1.14), encoded by g.1506.peg.2326.
- H2O + 2-hydroxy-6-ketononatrienedioate => Fumarate + H+ + 2-Oxopent-4-enoate in the cytosol. 2-hydroxy-6-ketononotrienedioate hydrolase (EC 3.7.1.14), encoded by g.1506.peg.2326.

Genes: g.1506.peg.4277, 444177.5.peg.2085, 444177.5.peg.4278, 444177.5.peg.2083, g.1506.peg.3822, g.1506.peg.1773, g.1506.peg.2581, g.1506.peg.2275, g.1506.peg.2326, 444177.5.peg.2086, 444177.5.peg.2191, 444177.5.peg.2979, 444177.5.peg.3127, 444177.5.peg.3539, 444177.5.peg.4548, 444177.5.peg.4607, 444177.5.peg.4813, 444177.5.peg.4019, 444177.5.peg.2088, 444177.5.peg.2089, g.1506.peg.3854, 444177.5.peg.3686